One subsystem of 1400147.3 (emmamglass/ProbioticsAndWomensHealth), a genome-scale metabolic model of Enterobacter cloacae UCI 24: 9 reactions and 14 genes.
The model file names no subsystems; reactions are grouped by the subsystem or pathway that their identifiers have in BiGG, VMH, KEGG or MetaCyc, so a group may be only a fragment of its pathway.
Identifiers like ecln:ECNIH4_19990 are KEGG genes, often of other species, which seem to stand in for this genome's matching genes.

reaction | equation | compartment | EC | gene rule | PMID
D-Glyceraldehyde:Nad+ Oxidoreductase | D-Glyceraldehyde + H2O + NAD -> Glycerate + NADH + 2 H+ | cytosol | 1.2.1.3 | ecln:ECNIH4_19990 | -
Monoacylglycerol Acylhydrolase | Glyceride + H2O <-> Carboxylic acid + H+ + Glycerol | cytosol | 3.1.1.23, 3.1.1.79 | btd:BTI_1121 or hau:Haur_2956 | -
Glycerol:Nad+ 2-Oxidoreductase | Glycerol + NAD <-> Glycerone + NADH + H+ | cytosol | 1.1.1.6 | ecln:ECNIH4_22170 or cpat:CLPA_c33610 | -
ATP:glycerone phosphotransferase | ATP + Glycerone <-> ADP + H+ + Glycerone-phosphate | cytosol | 2.7.1.29 | ecln:ECNIH4_02825 | -
ATP:glycerol 3-phosphotransferase | ATP + Glycerol <-> Glycerol-3-phosphate + ADP + H+ | cytosol | 2.7.1.30 | ecln:ECNIH4_22260 | -
Phosphatidylglycerol:Membrane-Derived-Oligosaccharide-D-Glucose Glycerophosphotransferase | Diglucosyl-diacylglycerol + Phosphatidylglycerol <-> Glycerophosphoglycoglycerolipid + 1,2-Diacyl-sn-glycerol | cytosol | 2.7.8.20 | emar:D1013_12115 | -
UDPglucose:1,2-diacylglycerol 3-D-glucosyltransferase | UDP-glucose + 1,2-Diacyl-sn-glycerol <-> Glcbeta1->3acyl2Gro + UDP | cytosol | 2.4.1.157, 2.4.1.336 | mbf:BHV42_03375 | -
ATP:1,2-diacylglycerol 3-phosphotransferase | ATP + 1,2-Diacyl-sn-glycerol <-> ADP + H+ + 1,2-diacyl-sn-glycerol 3-phosphate | cytosol | 2.7.1.107 | rbs:RHODOSMS8_01807 or stea:C0679_12870 or ecln:ECNIH4_21315 | -
Digalactosyl-diacylglycerol galactohydrolase | 2,3-Di-O-acyl-1-O-(6-O-alpha-D-galactosyl-beta-D-galactosyl)-D- glycerol + H2O <-> MGDG + alpha-D-Galactose | cytosol | 3.2.1.22 | ppsc:EHS13_22105 or ecln:ECNIH4_22385 | -

Subsystem: Glycerolipid metabolism